One subsystem of iCEL1314 (Mouse-GEM), a genome-scale metabolic model of an organism that the file does not name: 4 reactions and 10 genes.

- 2 Hydrogen peroxide → 2 H2O + O2 in the cytosol. RC00009 (EC 1.11.1.6), encoded by ctl-1 or ctl-2 or ctl-3.
- 2 H+ + 2 Superoxide anion → O2 + Hydrogen peroxide in the cytosol. RC00275 (EC 1.15.1.1), encoded by sod-1 or sod-4 or sod-5.
- 2 H+ + 2 Superoxide anion → O2 + Hydrogen peroxide in the mitochondrion. RM00275 (EC 1.15.1.1), encoded by sod-1 or sod-2 or sod-3.
- Hydrogen peroxide + Reduced thioredoxin → 2 H2O + Oxidized thioredoxin in the mitochondrion. RMC0075 (EC 1.11.1.15), encoded by prdx-2 or prdx-3.

Subsystem: Reactive oxygen species degradation